Methionine and cysteine metabolism in Brevibacterium massiliense 5401308
Subsystem of AGORA 1.03 Brevibacterium massiliense 5401308, a genome-scale metabolic model of Brevibacterium massiliense 5401308. It holds 16 reactions and 12 genes.

1. Methyltransferase
   5 Methyltetrahydropteroyltri L glutamate + S-Adenosyl-L-homocysteine + H+ <-> S-Adenosyl-L-methionine + Tetrahydropteroyltri L glutamate  (cytosol)
   Genes: g.25151.CDS.1759

2. homoserine O-trans-acetylase, EC 2.3.1.31
   Acetyl-CoA + L-homoserine <-> O-Acetyl-L-homoserine + CoA  (cytosol)
   Genes: 1176165.3.peg.1029

3. O-acetylhomoserine (thiol)-lyase, EC 2.5.1.49
   O-Acetyl-L-homoserine + Hydrogen sulfide -> acetate + H+ + L-homocysteine  (cytosol)
   Genes: 1176165.3.peg.1030

4. O-Acetyl-L-homoserine acetate-lyase
   O-Acetyl-L-homoserine + Reduced thioredoxin + thiosulfate(2-) <-> acetate + H+ + L-homocysteine + Sulfite + Oxidized thioredoxin  (cytosol)
   Genes: 1176165.3.peg.1030

5. cysteine synthase (Thiosulfate)
   O-Acetyl-L-serine + Reduced thioredoxin + thiosulfate(2-) <-> acetate + L-cysteine + H+ + Sulfite + Oxidized thioredoxin  (cytosol)
   Genes: 1176165.3.peg.741

6. Cystathionine Beta-Synthase, EC 4.2.1.22
   L-homocysteine + L-serine -> L-cystathionine + H2O  (cytosol)

7. Cystathionine G-Lyase, EC 4.4.1.1
   L-cystathionine + H2O -> 2-Oxobutanoate + L-cysteine + Ammonium  (cytosol)

8. 5 methyltetrahydropteroyltriglutamate homocysteine S methyltransferase
   5 Methyltetrahydropteroyltri L glutamate + L-homocysteine -> L-methionine + Tetrahydropteroyltri L glutamate  (cytosol)
   Genes: 1176165.3.peg.1866

9. Methionine Adenosyltransferase, EC 2.5.1.6
   ATP + H2O + L-methionine -> S-Adenosyl-L-methionine + phosphate + Diphosphate  (cytosol)
   Genes: g.25151.CDS.1728

10. 3-Mercaptolactate:NAD+ Oxidoreductase
   3-Mercaptolactate + NAD+ <-> H+ + 3-mercaptopyruvate + NADH  (cytosol)
   Genes: g.25151.CDS.1721

11. 3-Mercaptopyruvate Sulfurtransferase, EC 2.8.1.2
   hydrogen cyanide + 3-mercaptopyruvate -> H+ + pyruvate + thiocyanate  (cytosol)
   Genes: g.25151.CDS.721

12. S-ribosylhomocysteine cleavage enzyme, EC 4.4.1.21
   S-Ribosyl-L-homocysteine -> 4,5-dihydroxy-2,3-pentanedione + L-homocysteine  (cytosol)
   Genes: g.25151.CDS.304

13. Serine acetyltransferase (EC 2.3.1.30)
   Acetyl-CoA + L-serine -> O-Acetyl-L-serine + CoA  (cytosol)
   Genes: 1176165.3.peg.742

14. cysteine synthase, EC 2.5.1.47, 2.5.1.65
   O-Acetyl-L-serine + Hydrogen sulfide -> acetate + L-cysteine + H+  (cytosol)
   Genes: 1176165.3.peg.741

15. O-succinylhomoserine lyase (H2S), irreversible, EC 2.5.1.-, 2.5.1.48
   Hydrogen sulfide + O-Succinyl-L-homoserine -> H+ + L-homocysteine + Succinate  (cytosol)
   Genes: g.25151.CDS.1582

16. L-Serine Ammonia-Lyase Ec:4.3.1.17
   L-serine -> Ammonium + pyruvate  (cytosol)
   Genes: g.25151.CDS.912

Genes: g.25151.CDS.1759, 1176165.3.peg.1030, 1176165.3.peg.741, 1176165.3.peg.1029, g.25151.CDS.1721, g.25151.CDS.721, g.25151.CDS.1728, 1176165.3.peg.1866, g.25151.CDS.304, 1176165.3.peg.742, g.25151.CDS.1582, g.25151.CDS.912